Lactobacillus antri DSM 16041 (Tjmoutinho/Lactobacillus): Galactose metabolism
Organism: Limosilactobacillus antri DSM 16041
18 reactions and 10 genes.
The model file names no subsystems; reactions are grouped by the subsystem or pathway that their identifiers have in BiGG, VMH, KEGG or MetaCyc, so a group may be only a fragment of its pathway.

1. 3-O-alpha-D-Galactosyl-1D-myo-inositol galactohydrolase (rxn00890_c), EC 3.2.1.22
   H2O + Galactinol <-> Galactose + L-Inositol  (cytosol)
   Genes: 525309_._8_._peg_._1949

2. Epimelibiose galactohydrolase (rxn00977_c), EC 3.2.1.22
   H2O + Epimelibiose <-> Galactose + D-Mannose  (cytosol)
   Genes: 525309_._8_._peg_._1949

3. melibiose galactohydrolase (rxn00817_c), EC 3.2.1.22
   H2O + Melibiose <-> D-Glucose + Galactose  (cytosol)
   Genes: 525309_._8_._peg_._743 or 525309_._8_._peg_._1949

4. Galactosylglycerol galactohydrolase (rxn00819_c), EC 3.2.1.22
   H2O + Galactosylglycerol <-> Glycerol + Galactose  (cytosol)
   Genes: 525309_._8_._peg_._1949

5. ATP:D-galactose 1-phosphotransferase (rxn00808_c), EC 2.7.1.6
   ATP + Galactose <-> ADP + H+ + D-Galactose 1-phosphate  (cytosol)
   Genes: 525309_._8_._peg_._969

6. UTP:alpha-D-galactose-1-phosphate uridylyltransferase (rxn00355_c), EC 2.7.7.10
   UTP + D-Galactose 1-phosphate <-> PPi + UDP-galactose  (cytosol)
   Genes: 525309_._8_._peg_._968

7. UDPglucose 4-epimerase (rxn00214_c), EC 5.1.3.2
   UDP-glucose <-> UDP-galactose  (cytosol)
   Genes: 525309_._8_._peg_._138

8. UDP-D-galactopyranose furanomutase (rxn00358_c), EC 5.4.99.9
   UDP-galactose <-> UDP-D-galacto-1,4-furanose  (cytosol)
   Genes: 525309_._8_._peg_._414

9. Melibiitol galactohydrolase (rxn02093_c), EC 3.2.1.22
   H2O + Melibiitol <-> Galactose + Sorbitol  (cytosol)
   Genes: 525309_._8_._peg_._1949

10. D-Galactose 6-phosphate ketol-isomerase (rxn02318_c), EC 5.3.1.26
   6-Phospho-D-galactose <-> D-Tagatose 6-phosphate  (cytosol)
   Genes: 525309_._8_._peg_._1730

11. UTP:D-Tagatose 6-phosphate 1-phosphotransferase (rxn02316_c), EC 2.7.1.11
   UTP + D-Tagatose 6-phosphate <-> UDP + H+ + D-Tagatose 1,6-biphosphate  (cytosol)
   Genes: 525309_._8_._peg_._1070 or 525309_._8_._peg_._2088

12. CTP:D-Tagatose 6-phosphate 1-phosphotransferase (rxn02315_c), EC 2.7.1.11
   CTP + D-Tagatose 6-phosphate <-> H+ + CDP + D-Tagatose 1,6-biphosphate  (cytosol)
   Genes: 525309_._8_._peg_._1070 or 525309_._8_._peg_._2088

13. ATP:D-tagatose-6-phosphate 1-phosphotransferase (rxn02314_c), EC 2.7.1.11, 2.7.1.144, 2.7.1.56
   ATP + D-Tagatose 6-phosphate <-> ADP + H+ + D-Tagatose 1,6-biphosphate  (cytosol)
   Genes: (525309_._8_._peg_._1070 or 525309_._8_._peg_._2088) or 525309_._8_._peg_._969

14. ITP:D-Tagatose 6-phosphate 1-phosphotransferase (rxn02317_c), EC 2.7.1.11
   ITP + D-Tagatose 6-phosphate <-> H+ + IDP + D-Tagatose 1,6-biphosphate  (cytosol)
   Genes: 525309_._8_._peg_._1070 or 525309_._8_._peg_._2088

15. a-galactosidase (stachyose) (rxn02596_c), EC 3.2.1.22
   H2O + Stachyose -> Galactose + Melitose  (cytosol)
   Genes: 525309_._8_._peg_._743 or 525309_._8_._peg_._1949

16. Raffinose galactohydrolase (rxn00818_c), EC 3.2.1.22
   H2O + Melitose -> Sucrose + Galactose  (cytosol)
   Genes: 525309_._8_._peg_._743 or 525309_._8_._peg_._1949

17. sucrose glucohydrolase (rxn00575_c), EC 3.2.1.10, 3.2.1.20, 3.2.1.48
   H2O + Sucrose -> D-Glucose + D-Fructose  (cytosol)
   Genes: 525309_._8_._peg_._935

18. rxn03838 (rxn03838_c), EC 3.2.1.22
   H2O + Manninotriose -> Galactose + Melibiose  (cytosol)
   Genes: 525309_._8_._peg_._743 or 525309_._8_._peg_._1949